Valine, leucine and isoleucine degradation in Clostridioides difficile 630
Subsystem of Clostridium difficile 630 (csbl/Jenior_CdifficileGENRE_2021), a genome-scale metabolic model of Clostridioides difficile 630. It holds 6 reactions and 3 genes.
The model file names no subsystems; reactions are grouped by the subsystem or pathway that their identifiers have in BiGG, VMH, KEGG or MetaCyc, so a group may be only a fragment of its pathway.

reaction | equation | compartment | EC | gene rule | PMID
acetyl-CoA:propanoyl-CoA 2-C-acetyltransferase | Acetyl-CoA + Propionyl-CoA <-> CoA + 2-Methylacetoacetyl-CoA | cytosol | 2.3.1.16, 2.3.1.9 | 272563.8.peg.3115 | -
Leucine aminotransferase | H2O + NAD + L-Leucine -> NADH + NH3 + H+ + 4MOP | cytosol | 1.4.1.9 | - | -
4-methyl-2-oxopentanoate oxidoreductase | CoA + 4MOP + 2 Oxidizedferredoxin -> CO2 + H+ + Isovaleryl-CoA + 2 Reducedferredoxin | cytosol | 1.2.7.7 | 272563.120.peg.1562 | -
L-valine aminotransferase | 2-Oxoglutarate + L-Valine <-> L-Glutamate + 3-Methyl-2-oxobutanoate | cytosol | - | 272563.120.peg.1562 | -
L-isoleucine aminotransferase | 2-Oxoglutarate + L-Isoleucine <-> L-Glutamate + 3MOP | cytosol | 2.6.1.42 | 272563.120.peg.1562 | -
Methylmalonyl-CoA isomerase | Succinyl-CoA <-> D-methylmalonyl-CoA | cytosol | 5.4.99.2 | 272563.120.peg.1094 | -